A KEGG organism pathway
Organism: Rhodovulum sp. MB263 (Prokaryotes > Bacteria > Alphaproteobacteria > Rhodovulum)
Derived from the reference map by orthology, which does not show that the pathway is active here.

[Reactions]
- Nicotinate D-ribonucleotide <=> Deamino-NAD+. ATP + Nicotinate D-ribonucleotide <=> Diphosphate + Deamino-NAD+ (R03005, EC 2.7.7.18). Catalysed by nicotinate-nucleotide adenylyltransferase: B5V46_05885.
- Deamino-NAD+ => NAD+. ATP + Deamino-NAD+ + Ammonia <=> AMP + Diphosphate + NAD+ (R00189, EC 6.3.1.5). Catalysed by NAD+ synthase: B5V46_13080.
- Succinate semialdehyde => Succinate. Succinate semialdehyde + NAD+ + H2O <=> Succinate + NADH + H+ (R00713, EC 1.2.1.16). Catalysed by succinate-semialdehyde dehydrogenase / glutarate-semialdehyde dehydrogenase: gabD (B5V46_13980), B5V46_18645.
- Succinate semialdehyde => Succinate. Succinate semialdehyde + NADP+ + H2O <=> Succinate + NADPH + H+ (R00714, EC 1.2.1.16, 1.2.1.79). Catalysed by succinate-semialdehyde dehydrogenase / glutarate-semialdehyde dehydrogenase: gabD, B5V46_18645.
- Nicotinate D-ribonucleotide <=> Nicotinate. Nicotinate D-ribonucleotide + Diphosphate + ADP + Orthophosphate <=> Nicotinate + 5-Phospho-alpha-D-ribose 1-diphosphate + ATP + H2O + H+ (R01724, EC 6.3.4.21). Catalysed by nicotinate phosphoribosyltransferase: B5V46_03260.
- Nicotinate D-ribonucleotide => Nicotinate D-ribonucleoside. Nicotinate D-ribonucleotide + H2O <=> Nicotinate D-ribonucleoside + Orthophosphate (R03346, EC 3.1.3.5). Catalysed by 5'/3'-nucleotidase: B5V46_06125; 5'-nucleotidase / UDP-sugar diphosphatase: B5V46_10725.
- Nicotinate D-ribonucleoside <=> Nicotinate. Nicotinate D-ribonucleoside + Orthophosphate <=> Nicotinate + alpha-D-Ribose 1-phosphate + H+ (R02295, EC 2.4.2.1). Catalysed by purine-nucleoside phosphorylase: B5V46_04540.
- Deamino-NAD+ => Nicotinate D-ribonucleotide. Deamino-NAD+ + H2O <=> AMP + Nicotinate D-ribonucleotide (R03004, EC 3.6.1.22, 3.6.1.9). Catalysed by NAD+ diphosphatase: B5V46_02620; nucleoside triphosphate diphosphatase: B5V46_11485.
- Nicotinamide => Nicotinate. Nicotinamide + H2O <=> Nicotinate + Ammonia (R01268, EC 3.5.1.19). Catalysed by nicotinamidase/pyrazinamidase: B5V46_03255.
- NAD+ => Nicotinamide D-ribonucleotide. NAD+ + H2O <=> AMP + Nicotinamide D-ribonucleotide (R00103, EC 3.6.1.22, 3.6.1.9). Catalysed by NAD+ diphosphatase: B5V46_02620; nucleoside triphosphate diphosphatase: B5V46_11485.
- Nicotinamide D-ribonucleotide <=> NAD+. ATP + Nicotinamide D-ribonucleotide <=> Diphosphate + NAD+ (R00137, EC 2.7.7.18). Catalysed by nicotinate-nucleotide adenylyltransferase: B5V46_05885.
- NAD+ => NADP+. ATP + NAD+ <=> ADP + NADP+ (R00104, EC 2.7.1.23). Catalysed by NAD+ kinase: B5V46_12615.
- NAD+ => Nicotinamide. NAD+ + Histone N6-acetyl-L-lysine + H2O <=> Nicotinamide + Histone-L-lysine + O-Acetyl-ADP-ribose + H+ (R10633, EC 2.3.1.286). Catalysed by NAD-dependent protein deacetylase/lipoamidase: B5V46_05965.
- NAD+ => Nicotinamide. NAD+ + Protein N6-acetyl-L-lysine + H2O <=> Nicotinamide + Protein lysine + O-Acetyl-ADP-ribose + H+ (R10634, EC 2.3.1.286). Catalysed by NAD-dependent protein deacetylase/lipoamidase: B5V46_05965.
- NAD+ <=> NADP+. NADPH + NAD+ + H+ <=> NADP+ + NADH + H+ (R13176, EC 7.1.1.1). Catalysed by proton-translocating NAD(P)+ transhydrogenase subunit alpha: B5V46_06355; proton-translocating NAD(P)+ transhydrogenase subunit beta: pntB (B5V46_06360).
- Nicotinamide D-ribonucleotide => Nicotinate D-ribonucleotide. Nicotinamide D-ribonucleotide + H2O <=> Nicotinate D-ribonucleotide + Ammonia (R02322, EC 3.5.1.42). Catalysed by nicotinamide-nucleotide amidase: B5V46_09850.
- Nicotinamide D-ribonucleotide => Nicotinamide-beta-riboside. Nicotinamide D-ribonucleotide + H2O <=> Nicotinamide-beta-riboside + Orthophosphate (R02323, EC 3.1.3.5). Catalysed by 5'/3'-nucleotidase: B5V46_06125; 5'-nucleotidase / UDP-sugar diphosphatase: B5V46_10725.
- Nicotinamide-beta-riboside <=> Nicotinamide. Nicotinamide-beta-riboside + Orthophosphate <=> Nicotinamide + alpha-D-Ribose 1-phosphate (R02294, EC 2.4.2.1). Catalysed by purine-nucleoside phosphorylase: B5V46_04540.

This pathway is Nicotinate and nicotinamide metabolism - Rhodovulum sp. MB263.
KEGG pathway rhm00760
Class: Metabolism > Metabolism of cofactors and vitamins
